HepG2model_modified (SysBioChalmers/EnzymeConstrained_humanModels): C5-branched dibasic acid metabolism
Organism: an organism or community that the file does not name
4 reactions and 3 genes.

- CoA + GTP + itaconate <=> GDP + itaconyl-CoA + Pi in the mitochondria. HMR_8662 (EC 6.2.1.5), encoded by SUCLA2 or SUCLG1 or SUCLG2.
- ADP + itaconyl-CoA + Pi <=> ATP + CoA + itaconate in the mitochondria. HMR_8663 (EC 6.2.1.5), encoded by SUCLA2 or SUCLG1 or SUCLG2.
- ADP + mesaconyl-CoA + Pi <=> ATP + CoA + mesaconate in the mitochondria. HMR_8667 (EC 6.2.1.5), encoded by SUCLA2 or SUCLG1 or SUCLG2.
- CoA + GTP + mesaconate <=> GDP + mesaconyl-CoA + Pi in the mitochondria. HMR_8668 (EC 6.2.1.5), encoded by SUCLA2 or SUCLG1 or SUCLG2.

Genes: SUCLA2, SUCLG1, SUCLG2